Methionine and cysteine metabolism in Yersinia enterocolitica subsp palearctica 556 8265
Subsystem of AGORA2 Yersinia enterocolitica subsp palearctica 556 8265, a genome-scale metabolic model of Yersinia enterocolitica subsp palearctica 556 8265, version 2.01. It holds 36 reactions and 43 genes.

1. 2-Hydroxy-3-keto-5-methylthiopentenyl-1-phosphate isomerase (HKMPPI), EC 5.3.2.5
   2-Hydroxy-3-keto-5-methylthiopentenyl-1-phosphate -> 2,3-diketo-5-methylthio-1-phosphopentane  (cytosol)
   Genes: YEPF_RS18725
   MetaNetX MNXR20759

2. Acireductone Synthase (Homo Sapiens) (DKMPPD3)
   2,3-diketo-5-methylthio-1-phosphopentane + H2O -> 1,2-Dihydroxy-5-(Methylthio)Pent-1-En-3-One + H+ + phosphate  (cytosol)
   Genes: YEPF_RS18725
   MetaNetX MNXR71471

3. Acireductone Dixoygenase 1 (Homo Sapiens) (DKMPPD2)
   1,2-Dihydroxy-5-(Methylthio)Pent-1-En-3-One + O2 -> 2-keto-4-methylthiobutyrate + Formate + H+  (cytosol)
   Genes: YEPF_RS18720
   MetaNetX MNXR81721

4. 2-keto-4-methylthiobutyrate transamination (UNK3), EC 2.6.1.5, 2.6.1.57
   2-keto-4-methylthiobutyrate + L-glutamate -> 2-Oxoglutarate + L-methionine  (cytosol)
   Genes: YEPF_RS18735
   KEGG R07396; MetaNetX MNXR95923

5. Cysteine Transaminase (CYSTA), EC 2.6.1.1, 2.6.1.3
   2-Oxoglutarate + L-cysteine <-> L-glutamate + 3-mercaptopyruvate  (cytosol)
   Genes: WP_005162583.1
   KEGG R00896; MetaNetX MNXR96990

6. 3-Mercaptopyruvate:Cyanide Sulfurtransferase (HMR_6515), EC 2.8.1.2
   3-mercaptopyruvate + Sulfite -> Pyruvate + thiosulfate(2-)  (cytosol)
   Genes: YEPF_RS17140 or WP_005158958.1
   Rhea 21743; KEGG R03105

7. 3-sulfolactate bisulfite-lyase (SLBSL)
   3-Sulfolactate <-> H+ + Pyruvate + Sulfite  (cytosol)
   Genes: YEPF_RS10725 or WP_005165939.1

8. O-Acetyl-L-homoserine acetate-lyase (AHSERL3), EC 2.5.1.49
   O-Acetyl-L-homoserine + Reduced thioredoxin + thiosulfate(2-) <-> Acetate + H+ + L-homocysteine + Sulfite + Oxidized thioredoxin  (cytosol)
   Genes: YEPF_RS09625
   MetaNetX MNXR93985

9. cysteine synthase (Thiosulfate) (CYSS3r), EC 2.5.1.47
   O-Acetyl-L-serine + Reduced thioredoxin + thiosulfate(2-) <-> Acetate + L-cysteine + H+ + Sulfite + Oxidized thioredoxin  (cytosol)
   Genes: WP_005163484.1 or YEPF_RS12680
   MetaNetX MNXR82091

10. Cysteine Desulfhydrase (CYSDS), EC 4.4.1.1
   L-cysteine + H2O -> Hydrogen sulfide + Ammonium + Pyruvate  (cytosol)
   Genes: YEPF_RS13960 or (WP_005180341.1 or YEPF_RS03650 or WP_005161731.1)
   MetaNetX MNXR82085

11. O-acetylhomoserine (thiol)-lyase (AHSERL2), EC 2.5.1.49
   O-Acetyl-L-homoserine + Hydrogen sulfide -> Acetate + H+ + L-homocysteine  (cytosol)
   Genes: 940287.3.2582.peg
   MetaNetX MNXR30666

12. Adenosylhomocysteinase (AHC), EC 3.3.1.1
   S-Adenosyl-L-homocysteine + H2O <-> Adenosine + L-homocysteine  (cytosol)
   Genes: WP_005157226.1 or YEPF_RS04060 or WP_005161919.1
   MetaNetX MNXR578

13. Cystathionine Beta-Synthase (CYSTS), EC 4.2.1.22
   L-homocysteine + L-serine -> L-cystathionine + H2O  (cytosol)
   Genes: 940287.3.2685_8.peg or 940287.3.3046_5.peg or 940287.3.3055_5.peg or 940287.3.3348_7.peg
   Rhea 10115; KEGG R01290; MetaNetX MNXR97019

14. Cystathionine G-Lyase (CYSTGL), EC 4.4.1.1
   L-cystathionine + H2O -> 2-Oxobutanoate + L-cysteine + Ammonium  (cytosol)
   Genes: YEPF_RS13960
   Rhea 14008; KEGG R01001; MetaNetX MNXR97012

15. O-Acetyl-L-homoserine succinate-lyase (adding cysteine) (METB1), EC 2.5.1.48
   O-Acetyl-L-homoserine + L-cysteine -> Acetate + L-cystathionine + H+  (cytosol)
   Genes: 940287.3.949.peg
   MetaNetX MNXR79604

16. cystathionine b-lyase (CYSTL), EC 4.4.1.8
   L-cystathionine + H2O -> L-homocysteine + Ammonium + Pyruvate  (cytosol)
   Genes: 940287.3.593_18.peg
   MetaNetX MNXR93712

17. Methionine Synthase (METS), EC 2.1.1.13
   5-Methyltetrahydrofolate + L-homocysteine -> H+ + L-methionine + 5,6,7,8-Tetrahydrofolate  (cytosol)
   Genes: 940287.3.284.peg
   Rhea 11175; KEGG R00946; MetaNetX MNXR101481

18. Methionine Adenosyltransferase (METAT), EC 2.5.1.6
   ATP + H2O + L-methionine -> S-Adenosyl-L-methionine + phosphate + Diphosphate  (cytosol)
   Genes: YEPF_RS04365
   Rhea 21083; KEGG R00177; MetaNetX MNXR101407

19. Methyltransferase (5MTHCYST), EC 2.1.1.-
   5 Methyltetrahydropteroyltri L glutamate + S-Adenosyl-L-homocysteine + H+ <-> S-Adenosyl-L-methionine + Tetrahydropteroyltri L glutamate  (cytosol)
   Genes: YEPF_RS01910
   MetaNetX MNXR29256

20. S-adenosyl-L-methionine:(S)-coclaurine-N-methyltransferase (AMETCMT)
   S-Adenosyl-L-methionine + (S)-Coclaurine <-> S-Adenosyl-L-homocysteine + H+ + (S)-N-Methylcoclaurine  (cytosol)
   Genes: YEPF_RS16805 or WP_005179627.1

21. S-adenosylhomocysteine nucleosidase reversible (AHCYSNS_r), EC 3.2.2.9
   S-Adenosyl-L-homocysteine + H2O <-> Adenine + S-Ribosyl-L-homocysteine  (cytosol)
   Genes: YEPF_RS08350 and YEPF_RS08350
   MetaNetX MNXR579

22. S-ribosylhomocysteine cleavage enzyme (RHCCE), EC 4.4.1.21
   S-Ribosyl-L-homocysteine -> 4,5-dihydroxy-2,3-pentanedione + L-homocysteine  (cytosol)
   Genes: YEPF_RS04875 or WP_004877244.1
   MetaNetX MNXR4623

23. 5 methyltetrahydropteroyltriglutamate homocysteine S methyltransferase (MTHPTGHM), EC 2.1.1.14
   5 Methyltetrahydropteroyltri L glutamate + L-homocysteine -> L-methionine + Tetrahydropteroyltri L glutamate  (cytosol)
   Genes: 940287.3.225_18.peg
   MetaNetX MNXR7613

24. methionine g lyase (METGL), EC 4.4.1.11
   H2O + L-methionine -> 2-Oxobutanoate + Methanethiol + Ammonium  (cytosol)
   Genes: YEPF_RS14990
   MetaNetX MNXR83302

25. L-methionine methanethiol-lyase (METML)
   L-methionine <-> 2-Aminobut-2-enoate + Methanethiol  (cytosol)
   Genes: YEPF_RS14990

26. L-methionine-S-oxide reductase, reversible (METSOXR1r), EC 1.8.4.13, 1.8.4.14
   L-Methionine Sulfoxide + Reduced thioredoxin <-> H2O + L-methionine + Oxidized thioredoxin  (cytosol)
   Genes: YEPF_RS06760
   MetaNetX MNXR83306

27. S-adenosyl-L-methionine:S-adenosyl-L-methionine 3-amino-3-carboxypropyltransferase (AMTH3A3CPT)
   3 S-Adenosyl-L-methionine <-> 3 5-Methylthioadenosine + 4 H+ + Nicotianamine  (cytosol)
   Genes: WP_005163484.1 or YEPF_RS12680

28. O-succinylhomoserine lyase reversible (SHSL1r), EC 4.2.99.9
   L-cysteine + O-Succinyl-L-homoserine <-> L-cystathionine + H+ + Succinate  (cytosol)
   Genes: WP_005181034.1 or YEPF_RS01200
   MetaNetX MNXR15065

29. cysteine synthase (CYSS), EC 2.5.1.47
   O-Acetyl-L-serine + Hydrogen sulfide -> Acetate + L-cysteine + H+  (cytosol)
   Genes: 940287.3.2685_8.peg or 940287.3.3046_5.peg or 940287.3.3055_5.peg or 940287.3.3348_7.peg
   MetaNetX MNXR30965

30. O-succinylhomoserine lyase (H2S), irreversible (SHSL2), EC 4.2.99.9
   Hydrogen sulfide + O-Succinyl-L-homoserine -> H+ + L-homocysteine + Succinate  (cytosol)
   Genes: YEPF_RS09625
   MetaNetX MNXR32404

31. 3-Mercaptopyruvate Sulfurtransferase (MCPST), EC 2.8.1.2
   hydrogen cyanide + 3-mercaptopyruvate -> H+ + Pyruvate + thiocyanate  (cytosol)
   Genes: WP_005158958.1 or YEPF_RS17140
   KEGG R03106; MetaNetX MNXR101422

32. homoserine O-succinyltransferase (HSST), EC 2.3.1.46
   L-homoserine + Succinyl-CoA -> CoA + O-Succinyl-L-homoserine  (cytosol)
   Genes: 940287.3.279.peg
   MetaNetX MNXR3051

33. O-succinylhomoserine lyase (elimination) (SHSL4)
   H2O + O-Succinyl-L-homoserine -> 2-Oxobutanoate + H+ + Ammonium + Succinate  (cytosol)
   Genes: YEPF_RS01200 or WP_005181034.1

34. RE3009C
   Phosphoadenosine phosphosulfate + Reduced thioredoxin -> 2 H+ + adenosine 3,5-bismonophosphate(4-) + Sulfite + Oxidized thioredoxin  (cytosol)
   Genes: unknown gene and YEPF_RS04500
   MetaNetX MNXR83571

35. Serine acetyltransferase (EC 2.3.1.30) (SERATi)
   Acetyl-CoA + L-serine -> O-Acetyl-L-serine + CoA  (cytosol)
   Genes: 940287.3.894_1.peg
   MetaNetX MNXR4808

36. L-Serine Ammonia-Lyase Ec:4.3.1.17 (r0060)
   L-serine -> Ammonium + Pyruvate  (cytosol)
   Genes: (YEPF_RS13975 or YEPF_RS09830) and (YEPF_RS09830 or YEPF_RS13975)
   MetaNetX MNXR84190

Genes: YEPF_RS01910, WP_005157226.1, YEPF_RS04060, WP_005161919.1, YEPF_RS08350, 940287.3.2582.peg, YEPF_RS09625, YEPF_RS16805, WP_005179627.1, WP_005163484.1, YEPF_RS12680, YEPF_RS13960, WP_005180341.1, YEPF_RS03650, WP_005161731.1, 940287.3.2685_8.peg, 940287.3.3046_5.peg, 940287.3.3055_5.peg, 940287.3.3348_7.peg, WP_005162583.1, 940287.3.593_18.peg, YEPF_RS18720, YEPF_RS18725, YEPF_RS17140, WP_005158958.1, 940287.3.279.peg, YEPF_RS04365, 940287.3.949.peg, YEPF_RS14990, 940287.3.284.peg, YEPF_RS06760, 940287.3.225_18.peg, YEPF_RS04500, YEPF_RS04875, WP_004877244.1, 940287.3.894_1.peg, WP_005181034.1, YEPF_RS01200, YEPF_RS10725, WP_005165939.1, YEPF_RS18735, YEPF_RS13975, YEPF_RS09830